blankName (saracardoso/Metabolic_Models): Transport reactions (part 11 of 21)
Organism: Homo sapiens
4034 reactions and 586 genes.

1761. MAR07982
   ATP [cytosol] + etiocholan-3alpha-ol-17-one 3-glucuronide [cytosol] + H2O [cytosol] -> ADP [cytosol] + etiocholan-3alpha-ol-17-one 3-glucuronide [extracellular] + H+ [cytosol] + Pi [cytosol]
   Genes: ABCC1

1762. MAR07986
   16-glucuronide-estriol [cytosol] + ATP [cytosol] + H2O [cytosol] -> 16-glucuronide-estriol [extracellular] + ADP [cytosol] + H+ [cytosol] + Pi [cytosol]
   Genes: ABCC1

1763. MAR07990
   5alpha-dihydrotestosterone-glucuronide [cytosol] + ATP [cytosol] + H2O [cytosol] -> 5alpha-dihydrotestosterone-glucuronide [extracellular] + ADP [cytosol] + H+ [cytosol] + Pi [cytosol]
   Genes: ABCC1

1764. MAR07994
   vitamin D2 [cytosol] <-> vitamin D2 [extracellular]

1765. MAR07997
   25-hydroxyvitamin D2 [cytosol] <-> 25-hydroxyvitamin D2 [extracellular]

1766. MAR08010
   calcidiol [cytosol] <-> calcidiol [extracellular]

1767. MAR08023
   [protein]-L-lysine [cytosol] -> [protein]-L-lysine [extracellular] Closed in the default model.

1768. Peptide (Lysine) Nuclear Transport via Diffusion (MAR01597), EC 3.1.4.17
   [protein]-L-lysine [extracellular] <-> [protein]-L-lysine [nucleus]

1769. MAR08031
   debrisoquin [cytosol] <-> debrisoquin [extracellular]
   Genes: SLC22A2

1770. MAR08033
   4-hydroxy-debrisoquine [cytosol] <-> 4-hydroxy-debrisoquine [extracellular]

1771. MAR08035
   4-nitrocatechol [cytosol] -> 4-nitrocatechol [extracellular] Closed in the default model.

1772. MAR08039
   coumarin [cytosol] -> coumarin [extracellular] Closed in the default model.

1773. MAR08041
   umbelliferone [cytosol] -> umbelliferone [extracellular] Closed in the default model.

1774. MAR08042
   antipyrine [cytosol] <-> antipyrine [extracellular]

1775. MAR08044
   edaravone [cytosol] <-> edaravone [extracellular]

1776. MAR08045
   omeprazole [cytosol] <-> omeprazole [extracellular]

1777. MAR08047
   5-hydroxy-omeprazole [cytosol] <-> 5-hydroxy-omeprazole [extracellular]

1778. MAR08048
   paclitaxel [cytosol] -> paclitaxel [extracellular] Closed in the default model.

1779. MAR08050
   6-hydroxypaclitaxel [cytosol] -> 6-hydroxypaclitaxel [extracellular] Closed in the default model.

1780. MAR08051
   tolbutamide [cytosol] -> tolbutamide [extracellular] Closed in the default model.

1781. MAR08053
   4-hydroxy-tolbutamide [cytosol] -> 4-hydroxy-tolbutamide [extracellular] Closed in the default model.

1782. MAR08054
   nifedipine [cytosol] -> nifedipine [extracellular] Closed in the default model.

1783. MAR08056
   hydroxy-nifedipine [cytosol] -> hydroxy-nifedipine [extracellular] Closed in the default model.

1784. MAR08057
   ebastine [cytosol] -> ebastine [extracellular] Closed in the default model.

1785. MAR08061
   hydroxylated-ebastine [cytosol] -> hydroxylated-ebastine [extracellular] Closed in the default model.

1786. MAR08073
   deoxyribose [cytosol] -> deoxyribose [extracellular] Closed in the default model.

1787. MAR08079
   2-methylcitrate [cytosol] <-> 2-methylcitrate [extracellular]

1788. MAR08080
   3,4-dihydroxyphenylethyleneglycol [cytosol] <-> 3,4-dihydroxyphenylethyleneglycol [extracellular]

1789. MAR08095
   norepinephrine sulfate [cytosol] -> norepinephrine sulfate [extracellular]

1790. MAR08101
   4-nitrophenyl-sulfate [cytosol] -> 4-nitrophenyl-sulfate [extracellular] Closed in the default model.

1791. MAR08103
   4-pyridoxate [cytosol] + ATP [cytosol] + H2O [cytosol] -> 4-pyridoxate [extracellular] + ADP [cytosol] + H+ [cytosol] + Pi [cytosol]

1792. MAR08104
   5-alpha-dihydrotestosterone [cytosol] <-> 5-alpha-dihydrotestosterone [extracellular]

1793. MAR08154
   gal-glcnac-gal-globoside [cytosol] -> gal-glcnac-gal-globoside [extracellular] Closed in the default model.

1794. MAR08158
   sialyl(1,3)-sialyl(2,6)-galactosylgloboside [cytosol] -> sialyl(1,3)-sialyl(2,6)-galactosylgloboside [extracellular] Closed in the default model.

1795. MAR08161
   sialyl(2,3)-sialyl(2,6)-galactosylgloboside [cytosol] -> sialyl(2,3)-sialyl(2,6)-galactosylgloboside [extracellular] Closed in the default model.

1796. MAR08164
   disialylgalactosylgloboside [cytosol] <-> disialylgalactosylgloboside [extracellular]

1797. MAR08214
   digalactosylceramidesulfate [cytosol] <-> digalactosylceramidesulfate [extracellular]

1798. MAR08223
   fucosyl-galactosylgloboside [cytosol] -> fucosyl-galactosylgloboside [extracellular] Closed in the default model.

1799. MAR08225
   acetyl-CoA [cytosol] <-> acetyl-CoA [Golgi apparatus]
   Genes: SLC33A1

1800. MAR08229
   9-O-acetylated-GD3 [cytosol] <-> 9-O-acetylated-GD3 [extracellular]

1801. MAR08231
   9-O-acetylated-GT3 [cytosol] <-> 9-O-acetylated-GT3 [extracellular]

1802. MAR08240
   sphinganine-1-phosphate [cytosol] <-> sphinganine-1-phosphate [extracellular]

1803. MAR08247
   sphingosylphosphorylcholine [cytosol] <-> sphingosylphosphorylcholine [extracellular]

1804. MAR08253
   galgalgalthcrm heparan sulfate [cytosol] -> galgalgalthcrm heparan sulfate [extracellular] Closed in the default model.

1805. MAR08266
   fucacgalfucgalacglcgalgluside heparan sulfate [cytosol] -> fucacgalfucgalacglcgalgluside heparan sulfate [extracellular] Closed in the default model.

1806. MAR08270
   fucgalfucgalacglcgalgluside heparan sulfate [cytosol] -> fucgalfucgalacglcgalgluside heparan sulfate [extracellular] Closed in the default model.

1807. MAR08273
   glycolipid [cytosol] -> glycolipid [extracellular] Closed in the default model.

1808. MAR08283
   galfuc12gal14acglcgalgluside heparan sulfate [cytosol] -> galfuc12gal14acglcgalgluside heparan sulfate [extracellular] Closed in the default model.

1809. MAR08290
   type III A glycolipid [cytosol] -> type III A glycolipid [extracellular] Closed in the default model.

1810. MAR08297
   type IIIAb [cytosol] -> type IIIAb [extracellular] Closed in the default model.

1811. MAR08300
   galfucgalacglcgal14acglcgalgluside heparan sulfate [cytosol] -> galfucgalacglcgal14acglcgalgluside heparan sulfate [extracellular] Closed in the default model.

1812. MAR08304
   galgalfucfucgalacglcgalacglcgal14acglcgalgluside heparan sulfate [cytosol] -> galgalfucfucgalacglcgalacglcgal14acglcgalgluside heparan sulfate [extracellular] Closed in the default model.

1813. MAR08311
   fucfucfucgalacglc13galacglcgal14acglcgalgluside heparan sulfate [cytosol] -> fucfucfucgalacglc13galacglcgal14acglcgalgluside heparan sulfate [extracellular] Closed in the default model.

1814. MAR08313
   fucfuc132galacglcgal14acglcgalgluside heparan sulfate [cytosol] -> fucfuc132galacglcgal14acglcgalgluside heparan sulfate [extracellular] Closed in the default model.

1815. MAR08315
   fucfucfucgalacglcgal14acglcgalgluside heparan sulfate [cytosol] -> fucfucfucgalacglcgal14acglcgalgluside heparan sulfate [extracellular] Closed in the default model.

1816. MAR08321
   IV3Neu5Ac,III4Fuc-Lc4Cer [cytosol] <-> IV3Neu5Ac,III4Fuc-Lc4Cer [extracellular]

1817. MAR08324
   lacto-N-fucopentaosyl-III-ceramide [cytosol] -> lacto-N-fucopentaosyl-III-ceramide [extracellular] Closed in the default model.

1818. MAR08329
   3,8-LD1 [cytosol] <-> 3,8-LD1 [extracellular]

1819. MAR08336
   III3Fuc-nLc6Cer [cytosol] -> III3Fuc-nLc6Cer [extracellular] Closed in the default model.

1820. MAR08339
   VI3NeuAc-nLc6Cer [cytosol] <-> VI3NeuAc-nLc6Cer [extracellular]

1821. MAR08340
   L-arabinose [cytosol] <-> L-arabinose [extracellular]

1822. MAR08343
   L-arabitol [cytosol] -> L-arabitol [extracellular]

1823. MAR08374
   chitin-component [cytosol] <-> chitin-component [extracellular]

1824. MAR08408
   H2O2 [cytosol] <-> H2O2 [extracellular]

1825. MAR08420
   2,6-dimethylheptanoyl-carnitine [cytosol] -> 2,6-dimethylheptanoyl-carnitine [extracellular] Closed in the default model.

1826. MAR08520
   1-alkyl-2-lysoglycerol-3-phosphocholine [cytosol] -> 1-alkyl-2-lysoglycerol-3-phosphocholine [extracellular] Closed in the default model.

1827. MAR08536
   tyramine-O-sulfate [cytosol] -> tyramine-O-sulfate [extracellular] Closed in the default model.

1828. MAR08567
   maltodecaose [cytosol] <-> maltodecaose [extracellular]

1829. MAR08586
   maltose [cytosol] <-> maltose [extracellular]
   Genes: SLC2A3

1830. MAR08593
   androsterone [cytosol] <-> androsterone [extracellular]

1831. MAR08595
   limonene [cytosol] <-> limonene [extracellular]

1832. MAR08597
   (-)-trans-carveol [cytosol] <-> (-)-trans-carveol [extracellular]

1833. MAR08599
   perillyl alcohol [cytosol] -> perillyl alcohol [extracellular] Closed in the default model.

1834. MAR08600
   (+)-alpha-pinene [cytosol] -> (+)-alpha-pinene [extracellular] Closed in the default model.

1835. MAR08602
   alpha-pinene-oxide [cytosol] -> alpha-pinene-oxide [extracellular] Closed in the default model.

1836. MAR08612
   aquacob(III)alamin [extracellular] -> aquacob(III)alamin [cytosol]

1837. MAR08636
   cytosine [cytosol] <-> cytosine [extracellular]
   Genes: SLC29A2

1838. MAR08678
   cortisol [cytosol] <-> cortisol [extracellular]

1839. MAR08679
   corticosterone [cytosol] <-> corticosterone [extracellular]

1840. MAR08686
   3-mercaptolactate-cysteine-disulfide [cytosol] -> 3-mercaptolactate-cysteine-disulfide [extracellular] Closed in the default model.

1841. MAR08696
   beta-carotene [cytosol] <-> beta-carotene [extracellular]

1842. MAR08723
   dopamine-3-O-sulfate [cytosol] -> dopamine-3-O-sulfate [extracellular]

1843. MAR08732
   3 Na+ [extracellular] + selenate [extracellular] -> 3 Na+ [cytosol] + selenate [cytosol]
   Genes: SLC13A1 Closed in the default model.

1844. MAR08760
   D-tagatose [extracellular] -> D-tagatose [cytosol]

1845. MAR08797
   phenylacetylglutamine [cytosol] <-> phenylacetylglutamine [extracellular]

1846. MAR08846
   dehydroascorbic acid [cytosol] -> dehydroascorbic acid [extracellular]
   Genes: SLC2A3 or SLC2A1 or SLC2A4 Closed in the default model.

1847. MAR08849
   3,5,3-triiodothyronine-4-sulfate [cytosol] -> 3,5,3-triiodothyronine-4-sulfate [extracellular] Closed in the default model.

1848. MAR08850
   ATP [cytosol] + H2O [cytosol] + testosterone glucuronide [cytosol] -> ADP [cytosol] + H+ [cytosol] + Pi [cytosol] + testosterone glucuronide [extracellular]
   Genes: ABCC1

1849. MAR08852
   testosterone [cytosol] <-> testosterone [extracellular]

1850. MAR08853
   3 Na+ [extracellular] + thiosulfate [extracellular] -> 3 Na+ [cytosol] + thiosulfate [cytosol]
   Genes: SLC13A1 Closed in the default model.

1851. MAR08854
   thromboxane A2 [cytosol] <-> thromboxane A2 [extracellular]

1852. MAR08863
   12-hydroxydodecanoic acid [cytosol] -> 12-hydroxydodecanoic acid [extracellular] Closed in the default model.

1853. MAR08864
   14-hydroxytetradecanoic acid [cytosol] -> 14-hydroxytetradecanoic acid [extracellular] Closed in the default model.

1854. MAR08865
   16-hydroxyhexadecanoic acid [cytosol] -> 16-hydroxyhexadecanoic acid [extracellular] Closed in the default model.

1855. MAR08866
   19-hydroxytestosterone [cytosol] -> 19-hydroxytestosterone [extracellular] Closed in the default model.

1856. MAR08869
   aflatoxin B1-exo-8,9-epoxide [cytosol] -> aflatoxin B1-exo-8,9-epoxide [extracellular] Closed in the default model.

1857. MAR08870
   estradiol-17beta [cytosol] <-> estradiol-17beta [extracellular]

1858. MAR08873
   IV3NeuAc,III3Fuc-nLc4Cer [cytosol] <-> IV3NeuAc,III3Fuc-nLc4Cer [extracellular]

1859. MAR08878
   globoside [cytosol] <-> globoside [extracellular]

1860. MAR08881
   GD1beta [cytosol] -> GD1beta [extracellular] Closed in the default model.

1861. MAR08883
   GD1c [cytosol] <-> GD1c [extracellular]

1862. MAR08889
   betaine [extracellular] + 2 Na+ [extracellular] -> betaine [cytosol] + 2 Na+ [cytosol]
   Genes: SLC6A12 Closed in the default model.

1863. MAR08892, EC 3.6.3.10
   ATP [cytosol] + H2O [cytosol] + K+ [extracellular] -> ADP [cytosol] + H+ [cytosol] + K+ [cytosol] + Pi [cytosol]
   Genes: (ATP4A and ATP4B) or (ATP12A and ATP4B) Closed in the default model.

1864. MAR08893
   glycerate [cytosol] -> glycerate [extracellular]

1865. MAR08896
   GP1calpha [cytosol] <-> GP1calpha [extracellular]

1866. MAR08898
   GP1c [cytosol] -> GP1c [extracellular] Closed in the default model.

1867. MAR08899
   GQ1balpha [cytosol] <-> GQ1balpha [extracellular]

1868. MAR08901
   GQ1b [cytosol] <-> GQ1b [extracellular]

1869. MAR08903
   GT1a [cytosol] -> GT1a [extracellular] Closed in the default model.

1870. MAR08905
   4-hydroxy-17beta-estradiol [cytosol] <-> 4-hydroxy-17beta-estradiol [extracellular]

1871. MAR08907
   4-hydroxyphenylacetate [cytosol] <-> 4-hydroxyphenylacetate [extracellular]

1872. MAR08913
   lactose [Golgi apparatus] -> lactose [cytosol] Closed in the default model.

1873. MAR08763
   lactose [cytosol] -> lactose [lysosome] Closed in the default model.

1874. MAR08925
   Na+ [extracellular] + NH3 [cytosol] -> Na+ [cytosol] + NH3 [extracellular]
   Genes: SLC9A3 or SLC9A1 or SLC9A2 Closed in the default model.

1875. MAR08927
   (1R,2S)-naphthalene 1,2-oxide [cytosol] -> (1R,2S)-naphthalene 1,2-oxide [extracellular] Closed in the default model.

1876. MAR08931
   progesterone [cytosol] <-> progesterone [extracellular]

1877. MAR09173
   XTP [cytosol] <-> XTP [extracellular]

1878. MAR09175
   itaconate [cytosol] -> itaconate [extracellular] Closed in the default model.

1879. MAR09176
   estriol [cytosol] <-> estriol [extracellular]

1880. MAR09182
   D-arginine [cytosol] <-> D-arginine [extracellular]

1881. MAR09183
   ADP-glucose [cytosol] <-> ADP-glucose [extracellular]

1882. MAR09184
   ADP-mannose [cytosol] <-> ADP-mannose [extracellular]

1883. MAR09185
   D-ribulose [cytosol] -> D-ribulose [extracellular] Closed in the default model.

1884. MAR09187
   glucose-1,6-bisphosphate [cytosol] <-> glucose-1,6-bisphosphate [extracellular]

1885. MAR09188
   hyodeoxycholate [cytosol] -> hyodeoxycholate [extracellular] Closed in the default model.

1886. MAR09189
   glycodeoxycholate [cytosol] -> glycodeoxycholate [extracellular] Closed in the default model.

1887. MAR09193
   agmatine [cytosol] -> agmatine [extracellular]
   Genes: SLC22A2 Closed in the default model.

1888. MAR09608
   lipoic acid [extracellular] + 2 Na+ [extracellular] -> lipoic acid [cytosol] + 2 Na+ [cytosol]
   Genes: SLC5A6

1889. MAR09610
   Na+ [extracellular] + succinate [extracellular] -> Na+ [cytosol] + succinate [cytosol]
   Genes: SLC13A2

1890. MAR09636
   L-iduronic acid [cytosol] -> L-iduronic acid [extracellular]

1891. MAR09638
   4-aminobutanal [cytosol] <-> 4-aminobutanal [extracellular]

1892. MAR09639
   alloxan [cytosol] -> alloxan [extracellular] Closed in the default model.

1893. MAR09641
   sphingosine [cytosol] <-> sphingosine [extracellular]

1894. MAR09642
   ADP-ribose-2-phosphate [cytosol] -> ADP-ribose-2-phosphate [extracellular] Closed in the default model.

1895. MAR09643
   G00040 [cytosol] <-> G00040 [extracellular]

1896. MAR09644
   G00079 [cytosol] -> G00079 [extracellular] Closed in the default model.

1897. MAR09645
   G00082 [cytosol] -> G00082 [extracellular] Closed in the default model.

1898. MAR09647
   V3(NeuAc)2-Gb5Cer [cytosol] <-> V3(NeuAc)2-Gb5Cer [extracellular]

1899. MAR09651
   G00086 [cytosol] -> G00086 [extracellular] Closed in the default model.

1900. MAR09652
   homovanillate [cytosol] -> homovanillate [extracellular] Closed in the default model.

1901. MAR09656
   4-hydroxyretinoic acid [cytosol] -> 4-hydroxyretinoic acid [extracellular] Closed in the default model.

1902. MAR09657
   3-deoxy-D-glycero-D-galacto-2-nonulosonic acid [cytosol] <-> 3-deoxy-D-glycero-D-galacto-2-nonulosonic acid [extracellular]

1903. MAR09659
   eumelanin [cytosol] -> eumelanin [extracellular] Closed in the default model.

1904. MAR09720
   dolichol [cytosol] -> dolichol [extracellular] Closed in the default model.

1905. MAR09728
   glycogen [cytosol] <-> glycogen [extracellular]

1906. MAR04312
   D-glucitol [cytosol] <-> D-glucitol [extracellular]
   Genes: ARCN1 or COPE or COPA or COPB1 or COPG2 or COPG1 or COPB2

1907. MAR08430
   creatine-phosphate [mitochondria] -> creatine-phosphate [cytosol] Closed in the default model.

1908. Transport of Creatine Phosphate, Extracellular (Assumed Diffusion) (MAR09927)
   creatine-phosphate [cytosol] <-> creatine-phosphate [extracellular]

1909. MAR08070
   (S)-3-sulfolactate [mitochondria] -> (S)-3-sulfolactate [cytosol]

1910. MAR08071
   (S)-3-sulfolactate [cytosol] -> (S)-3-sulfolactate [extracellular]

1911. MAR09015
   SAM [cytosol] -> SAM [mitochondria]
   Genes: SLC25A26
   Evidence: PMID 14674884

1912. MAR09019
   CDP [cytosol] -> CDP [mitochondria]

1913. MAR00166
   pentanoyl-CoA [cytosol] <-> pentanoyl-CoA [mitochondria]

1914. MAR00172
   heptanoyl-CoA [cytosol] -> heptanoyl-CoA [mitochondria] Closed in the default model.

1915. MAR00175
   octanoyl-CoA [cytosol] -> octanoyl-CoA [mitochondria] Closed in the default model.

1916. MAR00178
   nonanoyl-CoA [cytosol] -> nonanoyl-CoA [mitochondria] Closed in the default model.

1917. MAR00182
   decanoyl-CoA [cytosol] <-> decanoyl-CoA [mitochondria]

1918. MAR00185
   undecanoyl-CoA [cytosol] -> undecanoyl-CoA [mitochondria] Closed in the default model.

1919. MAR00578
   acyl-CoA pool [cytosol] -> acyl-CoA pool [mitochondria]
   Evidence: PMID 1550861

1920. MAR00587
   CL pool [cytosol] <-> CL pool [mitochondria]

1921. MAR00962
   5(S)-HPETE [cytosol] <-> 5(S)-HPETE [mitochondria]

1922. MAR01145
   5-oxo-6-trans-LTB4 [cytosol] <-> 5-oxo-6-trans-LTB4 [mitochondria]

1923. MAR01173
   3-oxo-10(R)-hydroxy-octadeca-(6E,8E,12Z)-trienoate [cytosol] <-> 3-oxo-10(R)-hydroxy-octadeca-(6E,8E,12Z)-trienoate [mitochondria]

1924. MAR01187
   5-oxo-(6E)-12-epi-LTB4 [cytosol] <-> 5-oxo-(6E)-12-epi-LTB4 [mitochondria]

1925. MAR01215
   3-oxo-10(S)-hydroxy-octadeca-(6E,8E,12Z)-trienoate [cytosol] <-> 3-oxo-10(S)-hydroxy-octadeca-(6E,8E,12Z)-trienoate [mitochondria]

1926. MAR01243
   20-COOH-10,11-dihydro-LTB4 [cytosol] <-> 20-COOH-10,11-dihydro-LTB4 [mitochondria]

1927. MAR01267
   10,11-dihydro-LTB4-CoA [cytosol] -> 10,11-dihydro-LTB4-CoA [mitochondria] Closed in the default model.

1928. MAR01284
   10,11-dihydro-12-epi-LTB4 [cytosol] <-> 10,11-dihydro-12-epi-LTB4 [mitochondria]

1929. MAR01572
   HMG-CoA [cytosol] <-> HMG-CoA [mitochondria]

1930. MAR01602
   5beta-cholestan-3alpha,7alpha,12alpha-triol [cytosol] -> 5beta-cholestan-3alpha,7alpha,12alpha-triol [mitochondria]
   Evidence: PMID 12543708 Closed in the default model.

1931. MAR01925
   cholesterol-STAR [cytosol] -> cholesterol-STAR [mitochondria] Closed in the default model.

1932. MAR01930
   isocaproic-aldehyde [mitochondria] -> isocaproic-aldehyde [cytosol]

1933. MAR08100
   isocaproic-aldehyde [cytosol] <-> isocaproic-aldehyde [extracellular]

1934. MAR01936
   pregnenolone [cytosol] <-> pregnenolone [mitochondria]

1935. MAR01994
   11-deoxycortisol [cytosol] -> 11-deoxycortisol [mitochondria]
   Evidence: PMID 15583024 Closed in the default model.

1936. MAR01997
   cortisol [cytosol] <-> cortisol [mitochondria]

1937. MAR02008
   11-deoxycorticosterone [cytosol] -> 11-deoxycorticosterone [mitochondria]
   Evidence: PMID 15583024

1938. MAR02012
   aldosterone [mitochondria] -> aldosterone [cytosol]

1939. MAR02013
   aldosterone [cytosol] <-> aldosterone [extracellular]

1940. MAR02065
   estrone-2,3-quinone [cytosol] <-> estrone-2,3-quinone [mitochondria]

1941. MAR02080
   estrone-3,4-quinone [cytosol] <-> estrone-3,4-quinone [mitochondria]

1942. MAR02094
   17beta-estradiol-3,4-quinone [cytosol] + H+ [inner mitochondria] -> 17beta-estradiol-3,4-quinone [mitochondria] + H+ [mitochondria]

1943. MAR02105
   17beta-estradiol-2,3-quinone [cytosol] <-> 17beta-estradiol-2,3-quinone [mitochondria]

1944. MAR03762
   2-methyl-3-oxopropanoate [cytosol] -> 2-methyl-3-oxopropanoate [mitochondria] Closed in the default model.

1945. MAR03789
   methylmalonate [cytosol] <-> methylmalonate [mitochondria]

1946. MAR03818
   L-glutamate 5-semialdehyde [cytosol] <-> L-glutamate 5-semialdehyde [mitochondria]

1947. MAR03946
   H2O2 [cytosol] -> H2O2 [mitochondria] Closed in the default model.

1948. MAR03954
   aminoacetone [mitochondria] -> aminoacetone [cytosol]

1949. Assumed Passive Diffusion into Extracellular Space (MAR11955)
   aminoacetone [extracellular] <-> aminoacetone [cytosol]

1950. MAR04205
   thiamin-PP [cytosol] + H+ [inner mitochondria] -> H+ [mitochondria] + thiamin-PP [mitochondria] Closed in the default model.

1951. MAR04266
   nicotinamide D-ribonucleotide [cytosol] -> nicotinamide D-ribonucleotide [mitochondria] Closed in the default model.

1952. MAR04684
   phenylacetaldehyde [cytosol] + H+ [inner mitochondria] -> H+ [mitochondria] + phenylacetaldehyde [mitochondria] Closed in the default model.

1953. MAR04720
   pantetheine [cytosol] <-> pantetheine [mitochondria]

1954. MAR04729
   N-pantothenoylcysteine [cytosol] <-> N-pantothenoylcysteine [mitochondria]

1955. MAR04738
   2-aminoadipate 6-semialdehyde [cytosol] + L-2-aminoadipate [mitochondria] -> 2-aminoadipate 6-semialdehyde [mitochondria] + L-2-aminoadipate [cytosol] Closed in the default model.

1956. MAR04754
   protoporphyrinogen IX [cytosol] -> protoporphyrinogen IX [mitochondria]
   Genes: ABCB6

1957. MAR04756
   protoporphyrin [cytosol] -> protoporphyrin [mitochondria]
   Genes: ABCB6 Closed in the default model.

1958. MAR04760
   heme [cytosol] -> heme [mitochondria]
   Genes: ABCB6
   Evidence: PMID 17785948 Closed in the default model.

1959. MAR04843
   GDP [cytosol] + GTP [mitochondria] -> GDP [mitochondria] + GTP [cytosol]
   Genes: ALDH3A1 or ALDH3B2 or ALDH1A3
   Evidence: PMID 11078702 Closed in the default model.

1960. MAR04850
   dUMP [mitochondria] -> dUMP [cytosol]
   Evidence: PMID 12657464, 14519855, 16194150 Closed in the default model.

1961. MAR07859
   dUMP [cytosol] <-> dUMP [nucleus]

1962. MAR04870
   malonate [cytosol] + Pi [mitochondria] -> malonate [mitochondria] + Pi [cytosol]
   Genes: SLC25A10
   Evidence: PMID 14598172, 10585886, 4424886, 4441366, 5099217, 8329439

1963. MAR04874
   NH3 [cytosol] -> NH3 [mitochondria]
   Evidence: PMID 3888072 Closed in the default model.

1964. MAR04888
   H2O [cytosol] -> H2O [mitochondria]
   Genes: AQP8
   Evidence: PMID 3888072, 4684694 Closed in the default model.

1965. MAR04898
   O2 [cytosol] <-> O2 [mitochondria]

1966. MAR04905
   ATP [cytosol] + Pi [mitochondria] -> ATP [mitochondria] + Pi [cytosol]
   Evidence: PMID 8132483 Closed in the default model.

1967. MAR04914
   CoA [cytosol] <-> CoA [mitochondria]
   Genes: SLC25A16 or SLC25A42
   Evidence: PMID 14598172, 19429682

1968. MAR04922
   CO2 [cytosol] <-> CO2 [mitochondria]
   Evidence: PMID 3888072, 911815

1969. MAR04951
   urea [cytosol] <-> urea [mitochondria]
   Genes: AQP9
   Evidence: PMID 10505683, 10747366, 11546670, 12571750, 12856182, 8514890, 9124577

1970. MAR04979
   thymine [cytosol] -> thymine [mitochondria]
   Evidence: PMID 12838422, 168203, 3728675, 8438778, 12006583, 14747464, 16595656, 17187757, 17279066, 6778226, 7479738, 7419607, 1260500 Closed in the default model.

1971. MAR04998
   dGMP [mitochondria] -> dGMP [cytosol] Closed in the default model.

1972. MAR05014
   dihydrothymine [mitochondria] -> dihydrothymine [cytosol]
   Evidence: PMID 1260500 Closed in the default model.

1973. Transport of 5, 6-Dihydrothymine, Sodium Symport (MAR09981), EC 3.1.1.4
   dihydrothymine [cytosol] + Na+ [cytosol] -> Na+ [extracellular] + dihydrothymine [extracellular] Closed in the default model.

1974. Transport of 5, 6-Dihydrothymine, Diffusion (MAR09982), EC 3.1.1.4
   dihydrothymine [cytosol] -> dihydrothymine [extracellular] Closed in the default model.

1975. MAR05022
   NH4+ [cytosol] -> NH4+ [mitochondria]
   Genes: RHAG or RHBG or RHCG Closed in the default model.

1976. MAR05036
   guanosine [mitochondria] -> guanosine [cytosol]
   Genes: SLC29A1
   Evidence: PMID 12838422, 12006583, 14747464, 16595656, 17187757, 17279066, 7479738

1977. MAR05037
   guanosine [cytosol] -> guanosine [extracellular]
   Genes: SLC29A1 or SLC29A2
   Evidence: PMID 12838422, 12006583, 14747464, 16595656, 17187757, 17279066, 7479738 Closed in the default model.

1978. MAR05129
   guanosine [extracellular] + Na+ [extracellular] -> guanosine [cytosol] + Na+ [cytosol]
   Genes: SLC28A2 or SLC28A3
   Evidence: PMID 12856181, 10772724 Closed in the default model.

1979. MAR07729
   guanosine [cytosol] <-> guanosine [lysosome]
   Genes: SLC29A3

1980. MAR06360
   guanosine [extracellular] + 2 Na+ [extracellular] -> guanosine [cytosol] + 2 Na+ [cytosol]
   Genes: SLC28A3
   Evidence: PMID 12856181

1981. Guanosine Transport in via Proton Symport Reversible (MAR09889)
   guanosine [extracellular] + H+ [extracellular] -> guanosine [cytosol] + H+ [cytosol]
   Genes: SLC28A3 Closed in the default model.

1982. MAR05043
   Pi [cytosol] + H+ [inner mitochondria] -> H+ [mitochondria] + Pi [mitochondria]
   Genes: SLC25A3
   Evidence: PMID 14598172, 18406340, 2670944, 8132483

1983. MAR05222
   mitoApo-[ACP] [cytosol] -> mitoApo-[ACP] [mitochondria]

1984. MAR05225
   STAR [mitochondria] -> STAR [cytosol] Closed in the default model.

1985. MAR05224
   STAR [cytosol] -> STAR [lysosome] Closed in the default model.

1986. MAR05304
   dTMP [cytosol] -> dTMP [mitochondria]
   Evidence: PMID 17124168 Closed in the default model.

1987. MAR05361
   propanoyl-CoA [cytosol] -> propanoyl-CoA [mitochondria] Closed in the default model.

1988. MAR06328
   ADP [cytosol] + ATP [mitochondria] <-> ADP [mitochondria] + ATP [cytosol]
   Genes: SLC25A5 or SLC25A4 or SLC25A6
   Evidence: PMID 1459, 18406340, 8132483, 14598172

1989. MAR06338
   ATP [mitochondria] + dATP [cytosol] -> ATP [cytosol] + dATP [mitochondria]
   Genes: SLC25A19
   Evidence: PMID 14598172

1990. MAR06339
   ATP [mitochondria] + dGTP [cytosol] -> ATP [cytosol] + dGTP [mitochondria]
   Genes: SLC25A19
   Evidence: PMID 14598172

1991. MAR06340
   ATP [mitochondria] + dUTP [cytosol] -> ATP [cytosol] + dUTP [mitochondria]
   Genes: SLC25A19
   Evidence: PMID 14598172

1992. MAR06341
   ADP [mitochondria] + dATP [cytosol] -> ADP [cytosol] + dATP [mitochondria]
   Genes: SLC25A19
   Evidence: PMID 14598172

1993. MAR06342
   ADP [mitochondria] + dGTP [cytosol] -> ADP [cytosol] + dGTP [mitochondria]
   Genes: SLC25A19
   Evidence: PMID 14598172

1994. MAR06343
   ADP [mitochondria] + dUTP [cytosol] -> ADP [cytosol] + dUTP [mitochondria]
   Genes: SLC25A19
   Evidence: PMID 14598172

1995. MAR06438
   3-carboxy-alpha-chromanol [cytosol] <-> 3-carboxy-alpha-chromanol [mitochondria]

1996. MAR06454
   gamma-carboxyethyl-hydroxychroman [mitochondria] -> gamma-carboxyethyl-hydroxychroman [cytosol]

1997. MAR06469
   13-carboxy-gamma-tocopherol [cytosol] -> 13-carboxy-gamma-tocopherol [mitochondria]

1998. MAR06513
   FAD [mitochondria] + FADH2 [cytosol] -> FAD [cytosol] + FADH2 [mitochondria] Closed in the default model.

1999. MAR06517
   hydrogen-cyanide [cytosol] <-> hydrogen-cyanide [mitochondria]

2000. MAR06890
   4-hydroxybenzoate [cytosol] <-> 4-hydroxybenzoate [mitochondria]

2001. MAR06902
   all-trans-decaprenyl-diphosphate [cytosol] <-> all-trans-decaprenyl-diphosphate [mitochondria]

2002. MAR07638
   H+ [cytosol] -> H+ [mitochondria]
   Genes: SLC25A14 or UCP1 or SLC25A27 or UCP3 or UCP2 Closed in the default model.

2003. MAR07708
   glyoxalate [cytosol] -> glyoxalate [mitochondria] Closed in the default model.

2004. MAR07757
   succinyl-CoA [cytosol] + H+ [inner mitochondria] -> H+ [mitochondria] + succinyl-CoA [mitochondria]
   Genes: DBI

2005. MAR07769
   SAH [cytosol] + SAM [mitochondria] <-> SAH [mitochondria] + SAM [cytosol]
   Genes: SLC25A26
   Evidence: PMID 14674884

2006. MAR07833
   ATP [mitochondria] + dTTP [cytosol] -> ATP [cytosol] + dTTP [mitochondria]
   Genes: SLC25A19

2007. MAR07834
   ADP [mitochondria] + dTTP [cytosol] -> ADP [cytosol] + dTTP [mitochondria]
   Genes: SLC25A19

2008. MAR07845
   ADP [mitochondria] + dCTP [cytosol] -> ADP [cytosol] + dCTP [mitochondria]
   Genes: SLC25A19

2009. MAR07846
   ATP [mitochondria] + dCTP [cytosol] -> ATP [cytosol] + dCTP [mitochondria]
   Genes: SLC25A19

2010. MAR07914
   10-formyl-THF-glu(5) [mitochondria] -> 10-formyl-THF-glu(5) [cytosol] Closed in the default model.

2011. MAR07915
   10-formyl-THF-glu(5) [cytosol] -> 10-formyl-THF-glu(5) [lysosome] Closed in the default model.

2012. MAR07917
   10-formyl-THF-glu(6) [mitochondria] -> 10-formyl-THF-glu(6) [cytosol] Closed in the default model.

2013. MAR07918
   10-formyl-THF-glu(6) [cytosol] -> 10-formyl-THF-glu(6) [lysosome] Closed in the default model.

2014. MAR07923
   10-formyl-THF-glu(7) [mitochondria] -> 10-formyl-THF-glu(7) [cytosol]

2015. MAR07924
   10-formyl-THF-glu(7) [cytosol] -> 10-formyl-THF-glu(7) [lysosome]

2016. MAR07995
   vitamin D2 [cytosol] <-> vitamin D2 [mitochondria]

2017. MAR07998
   25-hydroxyvitamin D2 [cytosol] <-> 25-hydroxyvitamin D2 [mitochondria]

2018. MAR08000
   (24R)-24,25-dihydroxycalciol [mitochondria] -> (24R)-24,25-dihydroxycalciol [cytosol] Closed in the default model.

2019. MAR08007
   (24R)-24,25-dihydroxycalciol [cytosol] -> (24R)-24,25-dihydroxycalciol [extracellular] Closed in the default model.

2020. MAR08001
   24R,25-dihyoxyvitamin D2 [mitochondria] -> 24R,25-dihyoxyvitamin D2 [cytosol] Closed in the default model.

2021. MAR08002
   24R,25-dihyoxyvitamin D2 [cytosol] -> 24R,25-dihyoxyvitamin D2 [extracellular] Closed in the default model.

2022. MAR08009
   calcidiol [cytosol] <-> calcidiol [mitochondria]

2023. MAR08089
   L-3-amino-isobutanoate [mitochondria] -> L-3-amino-isobutanoate [cytosol]
   Genes: ABAT

2024. MAR08090
   L-3-amino-isobutanoate [cytosol] -> L-3-amino-isobutanoate [extracellular] Closed in the default model.

2025. 3-Amino-Isobutyrate Transport, Sodium Symport (MAR11571)
   L-3-amino-isobutanoate [extracellular] + 2 Na+ [extracellular] -> L-3-amino-isobutanoate [cytosol] + 2 Na+ [cytosol]
   Evidence: PMID 21501141, 15058382, 18195088 Closed in the default model.

2026. 3-Amino-Isobutyrate Transport, Proton Symport (MAR11646)
   H+ [extracellular] + L-3-amino-isobutanoate [extracellular] <-> H+ [cytosol] + L-3-amino-isobutanoate [cytosol]
   Evidence: PMID 21501141, 15058382, 18195088

2027. MAR08120
   pentaglutamyl-folate(THF) [mitochondria] -> pentaglutamyl-folate(THF) [cytosol] Closed in the default model.

2028. MAR08119
   pentaglutamyl-folate(THF) [cytosol] -> pentaglutamyl-folate(THF) [lysosome] Closed in the default model.

2029. MAR08122
   hexaglutamyl-folate(DHF) [mitochondria] -> hexaglutamyl-folate(DHF) [cytosol] Closed in the default model.

2030. MAR08121
   hexaglutamyl-folate(DHF) [cytosol] -> hexaglutamyl-folate(DHF) [lysosome] Closed in the default model.

2031. MAR08124
   hexaglutamyl-folate(THF) [mitochondria] -> hexaglutamyl-folate(THF) [cytosol] Closed in the default model.

2032. MAR08123
   hexaglutamyl-folate(THF) [cytosol] -> hexaglutamyl-folate(THF) [lysosome] Closed in the default model.

2033. MAR08126
   heptaglutamyl-folate(DHF) [mitochondria] -> heptaglutamyl-folate(DHF) [cytosol]

2034. MAR08125
   heptaglutamyl-folate(DHF) [cytosol] -> heptaglutamyl-folate(DHF) [lysosome]

2035. MAR08128
   heptaglutamyl-folate(THF) [mitochondria] -> heptaglutamyl-folate(THF) [cytosol]

2036. MAR08127
   heptaglutamyl-folate(THF) [cytosol] -> heptaglutamyl-folate(THF) [lysosome]

2037. MAR08356
   acetaldehyde [cytosol] -> acetaldehyde [mitochondria] Closed in the default model.

2038. MAR08411
   O2- [cytosol] -> O2- [mitochondria] Closed in the default model.

2039. MAR08505
   lactaldehyde [cytosol] -> lactaldehyde [mitochondria] Closed in the default model.

2040. MAR08510
   (R)-S-lactoylglutathione [cytosol] <-> (R)-S-lactoylglutathione [mitochondria]

2041. MAR08562
   indole-3-acetaldehyde [cytosol] -> indole-3-acetaldehyde [mitochondria] Closed in the default model.

2042. MAR08614
   cob(II)alamin [cytosol] -> cob(II)alamin [mitochondria]
   Genes: MMAA

2043. MAR08627
   N-acetyl-L-aspartate [mitochondria] -> N-acetyl-L-aspartate [cytosol] Closed in the default model.

2044. Transport of N-Acetyl-L-Aspartate (MAR10390)
   3 Na+ [cytosol] + N-acetyl-L-aspartate [cytosol] <-> 3 Na+ [extracellular] + N-acetyl-L-aspartate [extracellular]
   Evidence: PMID 15836629

2045. MAR08680
   corticosterone [cytosol] -> corticosterone [mitochondria] Closed in the default model.

2046. MAR08776
   hydroxypyruvate [cytosol] -> hydroxypyruvate [mitochondria] Closed in the default model.

2047. MAR08848
   thiocyanate [mitochondria] -> thiocyanate [cytosol]

2048. MAR06514
   thiocyanate [cytosol] <-> thiocyanate [extracellular]

2049. MAR09174
   itaconate [cytosol] -> itaconate [mitochondria] Closed in the default model.

2050. MAR09194
   agmatine [cytosol] -> agmatine [mitochondria] Closed in the default model.

2051. MAR09675
   glycolate [mitochondria] <-> glycolate [cytosol]

2052. MAR07705
   glycolate [cytosol] -> glycolate [peroxisome] Closed in the default model.

2053. Diffusion of Glycolate (MAR10360)
   glycolate [cytosol] <-> glycolate [extracellular]

2054. MAR09676
   indoleacetate [mitochondria] -> indoleacetate [cytosol] Closed in the default model.

2055. Transport of Indole-3-Acetate (MAR10378)
   indoleacetate [cytosol] <-> indoleacetate [extracellular]

2056. MAR09677
   L-1-pyrroline-3-hydroxy-5-carboxylate [mitochondria] <-> L-1-pyrroline-3-hydroxy-5-carboxylate [cytosol]

2057. MAR01135
   20-COOH-LTB4 [cytosol] <-> 20-COOH-LTB4 [peroxisome]

2058. MAR01144
   5-oxo-6-trans-LTB4 [cytosol] <-> 5-oxo-6-trans-LTB4 [peroxisome]

2059. MAR01172
   3-oxo-10(R)-hydroxy-octadeca-(6E,8E,12Z)-trienoate [cytosol] <-> 3-oxo-10(R)-hydroxy-octadeca-(6E,8E,12Z)-trienoate [peroxisome]

2060. MAR01188
   5-oxo-(6E)-12-epi-LTB4 [cytosol] <-> 5-oxo-(6E)-12-epi-LTB4 [peroxisome]

2061. MAR01214
   3-oxo-10(S)-hydroxy-octadeca-(6E,8E,12Z)-trienoate [cytosol] <-> 3-oxo-10(S)-hydroxy-octadeca-(6E,8E,12Z)-trienoate [peroxisome]

2062. MAR01242
   20-COOH-10,11-dihydro-LTB4 [cytosol] <-> 20-COOH-10,11-dihydro-LTB4 [peroxisome]

2063. MAR01268
   10,11-dihydro-LTB4-CoA [cytosol] -> 10,11-dihydro-LTB4-CoA [peroxisome] Closed in the default model.

2064. MAR01283
   10,11-dihydro-12-epi-LTB4 [cytosol] <-> 10,11-dihydro-12-epi-LTB4 [peroxisome]

2065. MAR01443
   (R)-mevalonate [cytosol] -> (R)-mevalonate [peroxisome]
   Genes: SLC16A1
   Evidence: PMID 17180682 Closed in the default model.

2066. MAR02067
   estrone-2,3-quinone [cytosol] <-> estrone-2,3-quinone [peroxisome]

2067. MAR02082
   estrone-3,4-quinone [cytosol] <-> estrone-3,4-quinone [peroxisome]

2068. MAR02093
   17beta-estradiol-3,4-quinone [cytosol] <-> 17beta-estradiol-3,4-quinone [peroxisome]

2069. MAR02104
   17beta-estradiol-2,3-quinone [cytosol] <-> 17beta-estradiol-2,3-quinone [peroxisome]

2070. MAR02407
   (6Z,9Z,12Z,15Z,18Z)-tetracosapentaenoyl-CoA [cytosol] <-> (6Z,9Z,12Z,15Z,18Z)-tetracosapentaenoyl-CoA [peroxisome]
   Genes: ABCD1

2071. MAR02509
   (6Z,9Z,12Z,15Z,18Z,21Z)-tetracosahexaenoyl-CoA [cytosol] <-> (6Z,9Z,12Z,15Z,18Z,21Z)-tetracosahexaenoyl-CoA [peroxisome]
   Genes: ABCD1

2072. MAR02547
   5-oxo-EPE [cytosol] <-> 5-oxo-EPE [peroxisome]

2073. MAR03008
   ATP [cytosol] + H2O [cytosol] + propanoyl-CoA [cytosol] -> ADP [cytosol] + H+ [cytosol] + Pi [cytosol] + propanoyl-CoA [peroxisome]
   Genes: IDH3G or PDZD4 or ABCD1 or SLC6A8 or PNCK or DUSP9 or SSR4 or SRPK3 or BCAP31 or PLXNB3 or L1CAM
   Evidence: PMID 18619829 Closed in the default model.

2074. MAR05362
   propanoyl-CoA [cytosol] <-> propanoyl-CoA [peroxisome]

2075. MAR03017
   (13Z)-eicosenoyl-CoA [cytosol] + ATP [cytosol] + H2O [cytosol] -> (13Z)-eicosenoyl-CoA [peroxisome] + ADP [cytosol] + H+ [cytosol] + Pi [cytosol]
   Genes: IDH3G or PDZD4 or ABCD1 or SLC6A8 or PNCK or DUSP9 or SSR4 or SRPK3 or BCAP31 or PLXNB3 or L1CAM
   Evidence: PMID 18619829

2076. MAR03018
   tricosanoyl-CoA [cytosol] <-> tricosanoyl-CoA [peroxisome]
   Genes: ABCD1

2077. MAR03020
   (15Z)-tetracosenoyl-CoA [cytosol] -> (15Z)-tetracosenoyl-CoA [peroxisome]
   Genes: ABCD1

2078. MAR03021
   12,15,18,21-tetracosatetraenoyl-CoA [cytosol] <-> 12,15,18,21-tetracosatetraenoyl-CoA [peroxisome]
   Genes: ABCD1

2079. MAR03022
   hexacosanoyl-CoA [cytosol] <-> hexacosanoyl-CoA [peroxisome]
   Genes: ABCD1
   Evidence: PMID 18757502

2080. MAR03023
   hexacosenoyl-CoA [cytosol] -> hexacosenoyl-CoA [peroxisome]
   Genes: ABCD1

2081. MAR03024
   (9Z,12Z,15Z,18Z,21Z)-tetracosapentaenoyl-CoA [cytosol] <-> (9Z,12Z,15Z,18Z,21Z)-tetracosapentaenoyl-CoA [peroxisome]
   Genes: ABCD1

2082. MAR03025
   (9Z,12Z,15Z,18Z)-tetracosatetraenoyl-CoA [cytosol] <-> (9Z,12Z,15Z,18Z)-tetracosatetraenoyl-CoA [peroxisome]
   Genes: ABCD1

2083. MAR03473
   AMP [peroxisome] + ATP [cytosol] -> AMP [cytosol] + ATP [peroxisome]
   Genes: SLC25A17
   Evidence: PMID 16756494, 9874197, 12445829, 14598172, 18406340, 9759482

2084. MAR03947
   H2O2 [cytosol] -> H2O2 [peroxisome] Closed in the default model.

2085. MAR03948
   isopentenyl-pPP [cytosol] <-> isopentenyl-pPP [peroxisome]

2086. MAR04469
   hydroxypyruvate [cytosol] -> hydroxypyruvate [peroxisome] Closed in the default model.

2087. MAR04890
   H2O [cytosol] -> H2O [peroxisome]
   Evidence: PMID 3888072, 4684694 Closed in the default model.